Pyruvate metabolism in Gardnerella vaginalis
Subsystem of 2702.506 (emmamglass/bacterialvaginosis_interactions), a genome-scale metabolic model of Gardnerella vaginalis. It holds 4 reactions and 4 genes.
The model file names no subsystems; reactions are grouped by the subsystem or pathway that their identifiers have in BiGG, VMH, KEGG or MetaCyc, so a group may be only a fragment of its pathway.
Gene identifiers with a prefix, such as gvg:HMPREF0421_20633, appear to be sequence matches in KEGG and can belong to other species.

1. Pyruvate Formate Lyase (rxn34258_c), EC 2.3.1.54
   CoA + Pyruvate <-> Acetyl-CoA + Formate  (cytosol)
   Genes: gvg:HMPREF0421_20633

2. Glyoxalase Ii (rxn33079_c), EC 3.1.2.6
   (R)-S-Lactoylglutathione + H2O <-> D-Lactate + GSH + H+  (cytosol)
   Genes: hde:HDEF_2129

3. NTP:pyruvate O2-phosphotransferase (rxn01667_c), EC 2.7.1.40
   NTP + Pyruvate <-> NDP + Phosphoenolpyruvate + H+  (cytosol)
   Genes: gvg:HMPREF0421_20976

4. Phosphoenolpyruvate Carboxylase (rxn32421_c), EC 4.1.1.31
   H2O + CO2 + Phosphoenolpyruvate <-> Phosphate + Oxaloacetate + H+  (cytosol)
   Genes: gvg:HMPREF0421_20155

Genes: gvg:HMPREF0421_20633, hde:HDEF_2129, gvg:HMPREF0421_20976, gvg:HMPREF0421_20155